Pathway: Inositol phosphate metabolism - Staphylococcus aureus subsp. aureus ST228/18412 (MRSA)
KEGG pathway sauv00562
Organism: Staphylococcus aureus subsp. aureus ST228/18412 (MRSA) (Prokaryotes > Bacteria > Bacilli > Staphylococcus)
Derived from the reference map by orthology, which does not show that the pathway is active here.
Class: Metabolism > Carbohydrate metabolism

Reactions
* 1D-myo-Inositol 3-phosphate => myo-Inositol. 1D-myo-Inositol 3-phosphate + H2O <=> myo-Inositol + Orthophosphate (R01187, EC 3.1.3.25). Catalysed by myo-inositol-1(or 4)-monophosphatase: SAI7S6_1007890, SAI7S6_1017060.
* 1-Phosphatidyl-D-myo-inositol => Inositol 1-phosphate. 1-Phosphatidyl-D-myo-inositol + H2O <=> Inositol 1-phosphate + 1,2-Diacyl-sn-glycerol (R03332, EC 4.6.1.13). Catalysed by 1-phosphatidylinositol phosphodiesterase: plc (SAI7S6_1000520).
* Inositol 1-phosphate => myo-Inositol. Inositol 1-phosphate + H2O <=> myo-Inositol + Orthophosphate (R01185, EC 3.1.3.25). Catalysed by myo-inositol-1(or 4)-monophosphatase: SAI7S6_1007890, SAI7S6_1017060.
* Glycerone phosphate => D-Glyceraldehyde 3-phosphate. D-Glyceraldehyde 3-phosphate <=> Glycerone phosphate (R01015, EC 5.3.1.1). Catalysed by triosephosphate isomerase (TIM): tpiA (SAI7S6_1006090).
* myo-Inositol 4-phosphate => myo-Inositol. myo-Inositol 4-phosphate + H2O <=> myo-Inositol + Orthophosphate (R01186, EC 3.1.3.25). Catalysed by myo-inositol-1(or 4)-monophosphatase: SAI7S6_1007890, SAI7S6_1017060.
